One subsystem of SRR22360817_bin.20 (ParkinsonLab/Chicken_microbiome), a genome-scale metabolic model of an organism or community that the file does not name: 3 reactions and 1 gene.

1. 3-aminopropanal:NAD+ oxidoreductase, EC 1.2.1.19, 1.5.1.35
   2 H+ + NADH + beta-Alanine ⇌ H2O + NAD + 3-Aminopropanal  (cytosol)
   Genes: k141_149502_4_1392

2. 4-aminobutanal:NAD+ 1-oxidoreductase, EC 1.2.1.19, 1.5.1.35
   H2O + NAD + 4-Aminobutanal → 2 H+ + NADH + GABA  (cytosol)
   Genes: k141_149502_4_1392

3. 1-pyrroline dehydrogenase, EC 1.2.1.19, 1.5.1.35
   2 H2O + NAD + 1-Pyrroline → 2 H+ + NADH + GABA  (cytosol)
   Genes: k141_149502_4_1392

Subsystem: putrescine degradation V